limonene degradation IV (anaerobic) in Isoalcanivorax pacificus
Subsystem of Alcanivorax-pacificus (paromita98/RECONSTRUCTION-OF-GENOME-SCALE-METABOLIC-MODEL), a genome-scale metabolic model of Isoalcanivorax pacificus. It holds 24 reactions and 9 genes.

- H2O + NADP + 2,5-Dioxopentanoate <=> 2 H+ + 2-Oxoglutarate + NADPH in the cytosol. 2,5-dioxopentanoate:NADP+ 5-oxidoreductase (EC 1.2.1.3, 1.1.1.70), encoded by NZ_CP004387_1_122227_120842 or NZ_CP004387_1_1313440_1312046 or NZ_CP004387_1_1556292_1557737 or NZ_CP004387_1_1605592_1607118 or NZ_CP004387_1_2084304_2082997 or NZ_CP004387_1_2840648_2839215 or NZ_CP004387_1_773321_771885. KEGG R00264; MetaNetX MNXR106443.
- H2O + NAD + Acetaldehyde => 2 H+ + NADH + Acetate in the cytosol. Acetaldehyde:NAD+ oxidoreductase (EC 1.2.1.5), encoded by NZ_CP004387_1_122227_120842 or NZ_CP004387_1_1313440_1312046 or NZ_CP004387_1_1556280_1557737 or NZ_CP004387_1_1605592_1607118 or NZ_CP004387_1_2084304_2082997 or NZ_CP004387_1_773321_771885. KEGG R00710; MetaNetX MNXR95749.
- 2 H+ + NADH + beta-Alanine <=> H2O + NAD + 3-Aminopropanal in the cytosol. 3-aminopropanal:NAD+ oxidoreductase (EC 1.2.1.5), encoded by NZ_CP004387_1_122227_120842 or NZ_CP004387_1_1313440_1312046 or NZ_CP004387_1_1556280_1557737 or NZ_CP004387_1_1605592_1607118 or NZ_CP004387_1_2084304_2082997 or NZ_CP004387_1_773321_771885. KEGG R00904; MetaNetX MNXR95748.
- H2O + NAD + D-Glyceraldehyde => 2 H+ + NADH + Glycerate in the cytosol. D-Glyceraldehyde:NAD+ oxidoreductase (EC 1.2.1.3, 1.1.1.70), encoded by NZ_CP004387_1_122227_120842 or NZ_CP004387_1_1313440_1312046 or NZ_CP004387_1_1556292_1557737 or NZ_CP004387_1_1605592_1607118 or NZ_CP004387_1_2084304_2082997 or NZ_CP004387_1_773321_771885. KEGG R01752; MetaNetX MNXR100310.
- H2O + NADP + 4-Aminobutanal => 2 H+ + NADPH + GABA in the cytosol. 4-Aminobutyraldehyde:NAD+ oxidoreductase (EC 1.2.1.3, 1.1.1.70), encoded by NZ_CP004387_1_122227_120842 or NZ_CP004387_1_1313440_1312046 or NZ_CP004387_1_1556292_1557737 or NZ_CP004387_1_1605592_1607118 or NZ_CP004387_1_2084304_2082997 or NZ_CP004387_1_773321_771885. KEGG R01986; MetaNetX MNXR94991.
- H2O + NAD + 4-Aminobutanal => 2 H+ + NADH + GABA in the cytosol. 4-aminobutanal:NAD+ 1-oxidoreductase (EC 1.2.1.3, 1.1.1.70), encoded by NZ_CP004387_1_122227_120842 or NZ_CP004387_1_1313440_1312046 or NZ_CP004387_1_1556292_1557737 or NZ_CP004387_1_1605592_1607118 or NZ_CP004387_1_2084304_2082997 or NZ_CP004387_1_773321_771885. KEGG R02549; MetaNetX MNXR95191.
- H2O + NAD + Indoleacetaldehyde <=> 2 H+ + NADH + Indoleacetate in the cytosol. Indole-3-acetaldehyde:NAD+ oxidoreductase (EC 1.2.1.3, 1.1.1.70), encoded by NZ_CP004387_1_122227_120842 or NZ_CP004387_1_1313440_1312046 or NZ_CP004387_1_1556292_1557737 or NZ_CP004387_1_1605592_1607118 or NZ_CP004387_1_2084304_2082997 or NZ_CP004387_1_773321_771885. KEGG R02678; MetaNetX MNXR95744.
- H2O + NAD + 2-Propyn-1-al <=> 2 H+ + NADH + Propynoate in the cytosol. 2-Propyn-1-al:NAD+ oxidoreductase (EC 1.2.1.3, 1.1.1.70), encoded by NZ_CP004387_1_122227_120842 or NZ_CP004387_1_1313440_1312046 or NZ_CP004387_1_1556292_1557737 or NZ_CP004387_1_1605592_1607118 or NZ_CP004387_1_2084304_2082997 or NZ_CP004387_1_773321_771885. KEGG R02940; MetaNetX MNXR107839.
- 2 H2O + NAD + Glucurone => 3 H+ + NADH + D-Glucarate in the cytosol. D-Glucuronolactone:NAD+ oxidoreductase (EC 1.2.1.3, 1.1.1.70), encoded by NZ_CP004387_1_122227_120842 or NZ_CP004387_1_1313440_1312046 or NZ_CP004387_1_1556292_1557737 or NZ_CP004387_1_1605592_1607118 or NZ_CP004387_1_2084304_2082997 or NZ_CP004387_1_773321_771885. KEGG R02957; MetaNetX MNXR95753.
- H2O + NAD + 4-Trimethylammoniobutanal <=> 2 H+ + NADH + gamma-butyrobetaine in the cytosol. 4-Trimethylammoniobutanal:NAD+ 1-oxidoreductase (EC 1.2.1.47), encoded by NZ_CP004387_1_122227_120842 or NZ_CP004387_1_1313383_1312028 or NZ_CP004387_1_1556292_1557737 or NZ_CP004387_1_1605592_1607118 or NZ_CP004387_1_2084304_2082997 or NZ_CP004387_1_2840648_2839215 or NZ_CP004387_1_773321_771885. KEGG R03283; MetaNetX MNXR108074.
- H2O + NAD + Protocatechuatealdehyde <=> 2 H+ + NADH + Homoprotocatechuate in the cytosol. 3,4-Dihydroxyphenylacetaldehyde:NAD+ oxidoreductase (EC 1.2.1.5), encoded by NZ_CP004387_1_122227_120842 or NZ_CP004387_1_1313440_1312046 or NZ_CP004387_1_1556280_1557737 or NZ_CP004387_1_1605592_1607118 or NZ_CP004387_1_2084304_2082997 or NZ_CP004387_1_773321_771885. KEGG R03300; MetaNetX MNXR94831.
- H2O + NAD + 3-Oxo-2-methylpropanoate <=> 2 H+ + NADH + Methylmalonate in the cytosol. (S)-Methylmalonate semialdehyde:NAD+ oxidoreductase (EC 1.2.1.3, 1.1.1.70), encoded by NZ_CP004387_1_122227_120842 or NZ_CP004387_1_1313440_1312046 or NZ_CP004387_1_1556292_1557737 or NZ_CP004387_1_1605592_1607118 or NZ_CP004387_1_2084304_2082997 or NZ_CP004387_1_773321_771885.
- NAD + Perillyl alcohol <=> H+ + NADH + Perillaldehyde in the cytosol. Perillyl-alcohol:NAD+ oxidoreductase (EC 1.1.1.144), no gene assigned. KEGG R03945; MetaNetX MNXR108546.
- H2O + NAD + Perillaldehyde <=> 2 H+ + NADH + Perillic acid in the cytosol. Aldehyde:NAD+ oxidoreductase (EC 1.2.1.3, 1.1.1.70), encoded by NZ_CP004387_1_122227_120842 or NZ_CP004387_1_1313440_1312046 or NZ_CP004387_1_1556292_1557737 or NZ_CP004387_1_1605592_1607118 or NZ_CP004387_1_2084304_2082997 or NZ_CP004387_1_773321_771885. KEGG R06366; MetaNetX MNXR110183.
- H2O + NAD + Imidazole acetaldehyde <=> 2 H+ + NADH + 4-Imidazoleacetate in the cytosol. Imidazole acetaldehyde:NAD+ oxidoreductase (EC 1.2.1.3, 1.1.1.70), encoded by NZ_CP004387_1_122227_120842 or NZ_CP004387_1_1313440_1312046 or NZ_CP004387_1_1556292_1557737 or NZ_CP004387_1_1605592_1607118 or NZ_CP004387_1_2084304_2082997 or NZ_CP004387_1_773321_771885. KEGG R04065; MetaNetX MNXR95745.
- H2O + NAD + 3alpha,7alpha-Dihydroxy-5beta-cholestan-26-al <=> 2 H+ + NADH + 3alpha,7alpha-Dihydroxy-5beta-cholestanate in the cytosol. 3alpha,7alpha-Dihydroxy-5beta-cholestan-26-al:NAD+ oxidoreductase (EC 1.2.1.3, 1.1.1.70), encoded by NZ_CP004387_1_122227_120842 or NZ_CP004387_1_1313440_1312046 or NZ_CP004387_1_1556292_1557737 or NZ_CP004387_1_1605592_1607118 or NZ_CP004387_1_2084304_2082997 or NZ_CP004387_1_773321_771885. KEGG R04506; MetaNetX MNXR108934.
- H2O + NAD + 3,4-Dihydroxymandelaldehyde <=> 2 H+ + NADH + Dihydroxymandelic acid in the cytosol. 3,4-Dihydroxymandelaldehyde:NAD+ oxidoreductase (EC 1.2.1.5), encoded by NZ_CP004387_1_122227_120842 or NZ_CP004387_1_1313440_1312046 or NZ_CP004387_1_1556280_1557737 or NZ_CP004387_1_1605592_1607118 or NZ_CP004387_1_2084304_2082997 or NZ_CP004387_1_773321_771885. KEGG R04882; MetaNetX MNXR109188.
- H2O + NAD + 3-Methoxy-4-hydroxyphenylglycolaldehyde <=> 2 H+ + NADH + Vanillylmandelic acid in the cytosol. 3-Methoxy-4-hydroxyphenylglycolaldehyde:NAD+ oxidoreductase (EC 1.2.1.5), encoded by NZ_CP004387_1_122227_120842 or NZ_CP004387_1_1313440_1312046 or NZ_CP004387_1_1556280_1557737 or NZ_CP004387_1_1605592_1607118 or NZ_CP004387_1_2084304_2082997 or NZ_CP004387_1_773321_771885. KEGG R04891; MetaNetX MNXR109196.
- H2O + NAD + 5-Hydroxyindoleacetaldehyde <=> 2 H+ + NADH + 5-Hydroxyindoleacetate in the cytosol. 5-Hydroxyindoleacetaldehyde:NAD+ oxidoreductase (EC 1.2.1.3, 1.1.1.70), encoded by NZ_CP004387_1_122227_120842 or NZ_CP004387_1_1313440_1312046 or NZ_CP004387_1_1556292_1557737 or NZ_CP004387_1_1605592_1607118 or NZ_CP004387_1_2084304_2082997 or NZ_CP004387_1_773321_771885. KEGG R04903; MetaNetX MNXR109205.
- H2O + NAD + N4-Acetylaminobutanal <=> 2 H+ + NADH + 4-Acetamidobutanoate in the cytosol. N4-Acetylaminobutanal:NAD+ oxidoreductase (EC 1.2.1.3, 1.1.1.70), encoded by NZ_CP004387_1_122227_120842 or NZ_CP004387_1_1313440_1312046 or NZ_CP004387_1_1556292_1557737 or NZ_CP004387_1_1605592_1607118 or NZ_CP004387_1_2084304_2082997 or NZ_CP004387_1_773321_771885. KEGG R05050; MetaNetX MNXR101805.
- H2O + NAD + 2-Chloroethanal <=> 2 H+ + NADH + Chloroacetic acid in the cytosol. Chloroacetaldehyde:NAD+ oxidoreductase (EC 1.2.1.3, 1.1.1.70), encoded by NZ_CP004387_1_122227_120842 or NZ_CP004387_1_1313440_1312046 or NZ_CP004387_1_1556292_1557737 or NZ_CP004387_1_1605592_1607118 or NZ_CP004387_1_2084304_2082997 or NZ_CP004387_1_773321_771885. KEGG R05286; MetaNetX MNXR109457.
- H2O + NAD + octanal <=> 2 H+ + NADH + octanoate in the cytosol. 1-octanal dehydrogenase (NAD+) (EC 1.2.1.3, 1.1.1.70), encoded by NZ_CP004387_1_122227_120842 or NZ_CP004387_1_1313440_1312046 or NZ_CP004387_1_1556292_1557737 or NZ_CP004387_1_1605592_1607118 or NZ_CP004387_1_2084304_2082997 or NZ_CP004387_1_773321_771885. MetaNetX MNXR95760.
- H2O + NAD + 1-Octanal <=> 2 H+ + NADH + octanoate in the cytosol. fatty aldehyde dehydrogenase (EC 1.2.1.3, 1.1.1.70), encoded by NZ_CP004387_1_122227_120842 or NZ_CP004387_1_1313440_1312046 or NZ_CP004387_1_1556292_1557737 or NZ_CP004387_1_1605592_1607118 or NZ_CP004387_1_2084304_2082997 or NZ_CP004387_1_773321_771885.
- H2O + NAD + 3-Butyn-1-al <=> 2 H+ + NADH + 3-Butynoate in the cytosol. 3-Butyn-1-al:NAD+ oxidoreductase (EC 1.2.1.3, 1.1.1.70), encoded by NZ_CP004387_1_122227_120842 or NZ_CP004387_1_1313440_1312046 or NZ_CP004387_1_1556292_1557737 or NZ_CP004387_1_1605592_1607118 or NZ_CP004387_1_2084304_2082997 or NZ_CP004387_1_773321_771885.